A KEGG organism pathway
Organism: Geobacter sp. FeAm09 (Prokaryotes > Bacteria > Thermodesulfobacteriota > Geobacter)
The steps and any description are KEGG's general ones. This genome's genes are matched to them by orthology.

Reactions
di-trans,poly-cis-Undecaprenyl diphosphate => di-trans,poly-cis-Undecaprenyl phosphate. di-trans,poly-cis-Undecaprenyl diphosphate + H2O <=> di-trans,poly-cis-Undecaprenyl phosphate + Orthophosphate (R05627, EC 3.6.1.27). Catalysed by undecaprenyl-diphosphatase: uppP (FO488_01185).
UDP-D-glucose + 1,2-Diacyl-sn-glycerol => beta-Glc-DAG. UDP-D-glucose + 1,2-Diacyl-sn-glycerol <=> UDP + beta-Glc-DAG (R12898, EC 2.4.1.315). Catalysed by processive 1,2-diacylglycerol beta-glucosyltransferase: FO488_12135.
UDP-D-glucose + beta-Glc-DAG => Glc2-DAG. UDP-D-glucose + beta-Glc-DAG <=> UDP + Glc2-DAG (R12899, EC 2.4.1.315). Catalysed by processive 1,2-diacylglycerol beta-glucosyltransferase: FO488_12135.

Name of this pathway: Teichoic acid biosynthesis - Geobacter sp. FeAm09
KEGG pathway gef00552
Class: Metabolism > Glycan biosynthesis and metabolism

Teichoic acids (TAs) are a class of cell surface glycopolymers found in the cell wall of Gram-positive bacteria. They are anionic polymers consisting of glycerol phosphate (GroP) or ribitol phosphate (RboP) repeat units linked by phosphodiester bonds. There are two types of teichoic acids: wall teichoic acid (WTA), which is attached to peptidoglycan by a disaccharide linkage unit, and lipoteichoic acid (LTA), which is attached to the plasma membrane by the Glc-DAG anchor. The repat units of both WTA and LTA may further be modified by glycosyl residues and/or D-alanine esters, generating structural variations.
